Cardiolipin Biosynthesis CL(i-14:0/i-16:0/i-19:0/25:0) (SMP0517633)

Organism: Mus musculus
Category: Metabolite Pathway / Metabolic

Summary:
Cardiolipin (CL) is an important component of the inner mitochondrial membrane where it constitutes about 20% of the total lipid composition. It is essential for the optimal function of numerous enzymes that are involved in mitochondrial energy metabolism (Wikipedia). Cardiolipin biosynthesis occurs mainly in the mitochondria, but there also exists an alternative synthesis route for CDP-diacylglycerol that takes place in the endoplasmic reticulum. This second route may supplement this pathway. All membrane-localized enzymes are coloured dark green in the image. First, dihydroxyacetone phosphate (or glycerone phosphate) from glycolysis is used by the cytosolic enzyme glycerol-3-phosphate dehydrogenase [NAD(+)] to synthesize sn-glycerol 3-phosphate. Second, the mitochondrial outer membrane enzyme glycerol-3-phosphate acyltransferase esterifies an acyl-group to the sn-1 position of sn-glycerol 3-phosphate to form 1-acyl-sn-glycerol 3-phosphate (lysophosphatidic acid or LPA). Third, the enzyme 1-acyl-sn-glycerol-3-phosphate acyltransferase converts LPA into phosphatidic acid (PA or 1,2-diacyl-sn-glycerol 3-phosphate) by esterifying an acyl-group to the sn-2 position of the glycerol backbone. PA is then transferred to the inner mitochondrial membrane to continue cardiolipin synthesis. Fourth, magnesium-dependent phosphatidate cytidylyltransferase catalyzes the conversion of PA into CDP-diacylglycerol. Fifth, CDP-diacylglycerol--glycerol-3-phosphate 3-phosphatidyltransferase synthesizes phosphatidylglycerophosphate (PGP). Sixth, phosphatidylglycerophosphatase and protein-tyrosine phosphatase dephosphorylates PGP to form phosphatidylglycerol (PG). Last, cardiolipin synthase catalyzes the synthesis of cardiolipin by transferring a phosphatidyl group from a second CDP-diacylglycerol to PG. It requires a divalent metal cation cofactor.

Proteins:
Glycerol-3-phosphate dehydrogenase [NAD(+)], cytoplasmic (Gpd1, P13707); Glycerol-3-phosphate dehydrogenase [NAD(+)], cytoplasmic (Gpd1, Q5DTS5); 1-Acyl-sn-glycerol-3-phosphate acyltransferase epsilon (Agpat5, Q9D1E8); 1-acyl-sn-glycerol-3-phosphate acyltransferase epsilon (Agpat5, Q8CGN6); Phosphatidate cytidylyltransferase 2 (Cds2, Q99L43); Phosphatidate cytidylyltransferase 2 (Cds2, Q6NSU1); CDP-diacylglycerol--glycerol-3-phosphate 3-phosphatidyltransferase, mitochondrial (Pgs1, Q8BHF7); CDP-diacylglycerol--glycerol-3-phosphate 3-phosphatidyltransferase, mitochondrial (Pgs1, Q8R4R7); Phosphatidylglycerophosphatase and protein-tyrosine phosphatase 1 (Ptpmt1, Q66GT5); Phosphatidylglycerophosphatase and protein-tyrosine phosphatase 1 (Ptpmt1, Q9D622); Glycerol-3-phosphate acyltransferase; Cardiolipin synthase

Genes in the diagram:
Gpam, Crls1

Metabolites:
CDP-DG(i-14:0/i-16:0); Coenzyme A; Cytidine monophosphate; Cytidine triphosphate; Dihydroxyacetone phosphate; Glycerol 3-phosphate; Hydrogen Ion; Isohexadecanoyl-CoA; Isotetradecanoyl-CoA; LysoPA(i-14:0/0:0); NAD; NADH; PA(i-14:0/i-16:0); PG(16:0/16:0); PGP(i-14:0/i-16:0); Phosphate; Pyrophosphate; Water

Reactions among these elements:
1. Dihydroxyacetone phosphate + NADH => Glycerol 3-phosphate + NAD; enzyme: Glycerol-3-phosphate dehydrogenase [NAD(+)], cytoplasmic (Gpd1)
2. Isotetradecanoyl-CoA + Glycerol 3-phosphate => Coenzyme A + LysoPA(i-14:0/0:0); enzyme: Glycerol-3-phosphate acyltransferase
3. LysoPA(i-14:0/0:0) + Isohexadecanoyl-CoA => PA(i-14:0/i-16:0) + Coenzyme A; enzyme: 1-Acyl-sn-glycerol-3-phosphate acyltransferase epsilon
4. Cytidine triphosphate + PA(i-14:0/i-16:0) => Pyrophosphate + CDP-DG(i-14:0/i-16:0); enzyme: Phosphatidate cytidylyltransferase 2
5. CDP-DG(i-14:0/i-16:0) + Glycerol 3-phosphate => PGP(i-14:0/i-16:0) + Cytidine monophosphate; enzyme: CDP-diacylglycerol--glycerol-3-phosphate 3-phosphatidyltransferase, mitochondrial

References:
PMID 3027100, PMID 3755721, PMID 3015943, PMID 1721057, PMID 16682971, PMID 16141072